A KEGG organism pathway
Organism: Amycolatopsis mediterranei U32 (Prokaryotes > Bacteria > Actinomycetota > Amycolatopsis)
The steps and any description are KEGG's general ones. This genome's genes are matched to them by orthology.

Reaction sequence 1
1) L-Methionine => S-Adenosyl-L-methionine. Orthophosphate + Diphosphate + S-Adenosyl-L-methionine <=> ATP + L-Methionine + H2O (R00177, EC 2.5.1.6). Catalysed by S-adenosylmethionine synthetase: metK (AMED_2758).
2) S-Adenosyl-L-methionine => S-Adenosyl-L-homocysteine. S-Adenosyl-L-methionine + DNA cytosine <=> S-Adenosyl-L-homocysteine + 5-Methylcytosine in DNA (R04858, EC 2.1.1.37). Catalysed by DNA (cytosine-5)-methyltransferase 1: dcm (AMED_0354), dcm (AMED_6151), dcm (AMED_9225).
3) S-Adenosyl-L-homocysteine => L-Homocysteine. S-Adenosyl-L-homocysteine + H2O <=> Adenosine + L-Homocysteine (R00192, EC 3.13.2.1). Catalysed by adenosylhomocysteinase: ahcY (AMED_5263), ahcY (AMED_8006).
4) L-Serine + L-Homocysteine => L-Cystathionine. L-Serine + L-Homocysteine <=> L-Cystathionine + H2O (R01290, EC 4.2.1.22). Catalysed by cystathionine beta-synthase: AMED_8107.

Reaction sequence 2
1) Choline => Betaine aldehyde. Choline + Acceptor <=> Betaine aldehyde + Reduced acceptor (R01025, EC 1.1.99.1). Catalysed by choline dehydrogenase: betA (AMED_7560).
2) Betaine aldehyde => Betaine. Betaine aldehyde + NAD+ + H2O <=> Betaine + NADH + 2 H+ (R02565, EC 1.2.1.8). Catalysed by betaine-aldehyde dehydrogenase: betB (AMED_1201), betB (AMED_2617), betB (AMED_2620), betB (AMED_7558). Alternatively: Betaine aldehyde + NADP+ + H2O <=> Betaine + NADPH + 2 H+ (R02566, EC 1.2.1.8). Catalysed by betaine-aldehyde dehydrogenase: betB.

Reaction sequence 3 (genes listed for only part of it)
1) Tetrahydrofolate <=> 5,10-Methylenetetrahydrofolate. 5,10-Methylenetetrahydrofolate + Glycine + H2O <=> Tetrahydrofolate + L-Serine (R00945, EC 2.1.2.1). Catalysed by glycine hydroxymethyltransferase: glyA (AMED_1816), glyA (AMED_7554), glyA (AMED_8759).
2) 5,10-Methylenetetrahydrofolate <=> 5,10-Methenyltetrahydrofolate. 5,10-Methylenetetrahydrofolate + NADP+ <=> 5,10-Methenyltetrahydrofolate + NADPH (R01220, EC 1.5.1.5). Catalysed by methylenetetrahydrofolate dehydrogenase (NADP+) / methenyltetrahydrofolate cyclohydrolase: folD (AMED_0819).
3) 5,10-Methenyltetrahydrofolate <=> 10-Formyltetrahydrofolate. 5,10-Methenyltetrahydrofolate + H2O <=> 10-Formyltetrahydrofolate + H+ (R01655, EC 3.5.4.9). Catalysed by methylenetetrahydrofolate dehydrogenase (NADP+) / methenyltetrahydrofolate cyclohydrolase: folD.
4) 10-Formyltetrahydrofolate <=> Tetrahydrofolate. Reaction R00943. No gene is listed for this step.

Further reactions
Tetrahydrofolate + N,N-Dimethylglycine => 5,10-Methylenetetrahydrofolate + Sarcosine. N,N-Dimethylglycine + Tetrahydrofolate + Oxygen <=> Sarcosine + 5,10-Methylenetetrahydrofolate + Hydrogen peroxide (R01564, EC 1.5.3.10). Catalysed by dimethylglycine oxidase: AMED_7548.
5-Methyltetrahydrofolate <=> Tetrahydrofolate. 5-Methyltetrahydrofolate + L-Homocysteine <=> Tetrahydrofolate + L-Methionine (R00946, EC 2.1.1.13). Catalysed by 5-methyltetrahydrofolate--homocysteine methyltransferase: metH (AMED_4919), metH (AMED_5176).
Tetrahydrofolate <=> 5,10-Methylenetetrahydrofolate. [Protein]-S8-aminomethyldihydrolipoyllysine + Tetrahydrofolate <=> Dihydrolipoylprotein + 5,10-Methylenetetrahydrofolate + Ammonia (R04125, EC 2.1.2.10). Catalysed by glycine cleavage system T protein (aminomethyltransferase): gcvT (AMED_1814).
5,10-Methylenetetrahydrofolate <=> Dihydrofolate. dUMP + 5,10-Methylenetetrahydrofolate <=> Dihydrofolate + dTMP (R02101, EC 2.1.1.45). Catalysed by thymidylate synthase: thyA (AMED_4107).
Dihydrofolate <=> Tetrahydrofolate. Tetrahydrofolate + NAD+ <=> Dihydrofolate + NADH + H+ (R00936, EC 1.5.1.3). Catalysed by dihydrofolate reductase: folA (AMED_4108).
Dihydrofolate <=> Tetrahydrofolate. Tetrahydrofolate + NADP+ <=> Dihydrofolate + NADPH + H+ (R00939, EC 1.5.1.3). Catalysed by dihydrofolate reductase: folA.
5,10-Methylenetetrahydrofolate <=> Tetrahydrofolate. 5,10-Methylenetetrahydrofolate + dUMP + NADPH + H+ <=> Tetrahydrofolate + dTMP + NADP+ (R06613, EC 2.1.1.148). Catalysed by thymidylate synthase (FAD): thyX (AMED_6305).
5,10-Methylenetetrahydrofolate => 5-Methyltetrahydrofolate. 5-Methyltetrahydrofolate + NAD+ <=> 5,10-Methylenetetrahydrofolate + NADH + H+ (R07168, EC 1.5.1.54). Catalysed by methylenetetrahydrofolate reductase (NADH): metF (AMED_2326).
5,10-Methenyltetrahydrofolate => Folinic acid. Folinic acid <=> 5,10-Methenyltetrahydrofolate + H2O (R02300, EC 2.1.2.10). Catalysed by glycine cleavage system T protein (aminomethyltransferase): gcvT.
Folinic acid => 5,10-Methenyltetrahydrofolate. ATP + Folinic acid + H+ <=> ADP + Orthophosphate + 5,10-Methenyltetrahydrofolate (R02301, EC 6.3.3.2). Catalysed by 5-formyltetrahydrofolate cyclo-ligase: AMED_8312.
5,10-Methenyltetrahydrofolate => Tetrahydrofolate. 5'-Phosphoribosylglycinamide + 5,10-Methenyltetrahydrofolate + H2O <=> 5'-Phosphoribosyl-N-formylglycinamide + Tetrahydrofolate (R04326, EC 2.1.2.2). Catalysed by phosphoribosylglycinamide formyltransferase 1: purN (AMED_0806).
10-Formyltetrahydrofolate => Tetrahydrofolate. 10-Formyltetrahydrofolate + H2O <=> Formate + Tetrahydrofolate (R00944, EC 3.5.1.10). Catalysed by formyltetrahydrofolate deformylase: purU (AMED_0445), purU (AMED_7549).
10-Formyltetrahydrofolate <=> Tetrahydrofolate. 10-Formyltetrahydrofolate + 5'-Phosphoribosylglycinamide <=> Tetrahydrofolate + 5'-Phosphoribosyl-N-formylglycinamide (R04325, EC 2.1.2.2). Catalysed by phosphoribosylglycinamide formyltransferase 1: purN.
10-Formyltetrahydrofolate <=> Tetrahydrofolate. 10-Formyltetrahydrofolate + 1-(5'-Phosphoribosyl)-5-amino-4-imidazolecarboxamide <=> Tetrahydrofolate + 1-(5'-Phosphoribosyl)-5-formamido-4-imidazolecarboxamide (R04560, EC 2.1.2.3). Catalysed by phosphoribosylaminoimidazolecarboxamide formyltransferase / IMP cyclohydrolase: purH (AMED_0807).
Folate => Tetrahydrofolate. Tetrahydrofolate + 2 NAD+ <=> Folate + 2 NADH + 2 H+ (R00937, EC 1.5.1.3). Catalysed by dihydrofolate reductase: folA.
Folate => Tetrahydrofolate. Tetrahydrofolate + 2 NADP+ <=> Folate + 2 NADPH + 2 H+ (R00940, EC 1.5.1.3). Catalysed by dihydrofolate reductase: folA.
Folate <=> Dihydrofolate. Dihydrofolate + NAD+ <=> Folate + NADH + H+ (R02235, EC 1.5.1.3). Catalysed by dihydrofolate reductase: folA.
Folate <=> Dihydrofolate. Dihydrofolate + NADP+ <=> Folate + NADPH + H+ (R02236, EC 1.5.1.3). Catalysed by dihydrofolate reductase: folA.

Other genes on the map
gcvP (AMED_1813): glycine dehydrogenase subunit 1 [K00281; EC 1.4.4.2]
gcvH (AMED_1815): glycine cleavage system H protein [K02437]
pdhD (AMED_2169): dihydrolipoamide dehydrogenase [K00382; EC 1.8.1.4]
gcvP (AMED_4983): glycine dehydrogenase subunit 1 [K00281; EC 1.4.4.2]
gcvH (AMED_4991): glycine cleavage system H protein [K02437]
pdhD (AMED_6934): dihydrolipoamide dehydrogenase [K00382; EC 1.8.1.4]

Compounds on the reference map, across all species
ATP; S-Adenosyl-L-methionine; S-Adenosyl-L-homocysteine; Glycine; L-Serine; L-Methionine; L-Cysteine; Tetrahydrofolate; Choline; 5,10-Methylenetetrahydrofolate; L-Homocysteine; Adenosine; Sarcosine; 10-Formyltetrahydrofolate; dTMP; dUMP; Dihydrofolate; 5-Methyltetrahydrofolate; 5,10-Methenyltetrahydrofolate; Folate; Betaine aldehyde; 5-Formiminotetrahydrofolate; Betaine; N,N-Dimethylglycine; L-Cystathionine; Folinic acid

Name of this pathway: One carbon pool by folate - Amycolatopsis mediterranei U32
KEGG pathway amd00670
Class: Metabolism > Metabolism of cofactors and vitamins

Modules complete in this genome
Tetrahydrofolate biosynthesis, GTP => THF (M00126)
Methionine degradation (M00035)
Betaine biosynthesis, choline => betaine (M00555)
Glycine cleavage system (M00621)

Related pathways
Glycine, serine and threonine metabolism; Cysteine and methionine metabolism; Folate biosynthesis
